AGORA2 Citrobacter freundii str ballerup 7851 39: CoA synthesis
Organism: Citrobacter freundii str ballerup 7851 39
13 reactions and 12 genes.

- ATP + pantetheine ⇌ ADP + H+ + Pantetheine 4-phosphate in the cytosol. ATP:Pantothenate 4-Phosphotransferase (EC 2.7.1.33), encoded by 670484.3.2902_7.peg or 670484.3.4635_7.peg.
- ATP + H+ + Pantetheine 4-phosphate → Dephospho-CoA + Diphosphate in the cytosol. Phosphopantetheine Adenylyltransferase (Ec 2.7.7.3), encoded by 670484.3.3710_15.peg.
- ATP + Dephospho-CoA → ADP + CoA + H+ in the cytosol. Dephospho Coenzyme A Kinase (EC 2.7.1.24), encoded by 670484.3.4444_12.peg.
- 2-Dehydropantoate ⇌ 3-methyl-2-oxobutanoate + formaldehyde in the cytosol. 2 dehydropantoate formaldehyde lyase 3 methyl 2 oxobutanoate forming, encoded by CFB_RS24250.
- 3-methyl-2-oxobutanoate + H2O + 5,10-Methylenetetrahydrofolate → 2-Dehydropantoate + 5,6,7,8-Tetrahydrofolate in the cytosol. 3-methyl-2-oxobutanoate hydroxymethyltransferase (EC 2.1.2.11), encoded by 670484.3.4478.peg.
- 2-Dehydropantoate + H+ + NADPH → NADP+ + (R)-Pantoate in the cytosol. 2-dehydropantoate 2-reductase (EC 1.1.1.169), encoded by 670484.3.181.peg.
- beta-alanine + ATP + (R)-Pantoate → AMP + H+ + (R)-Pantothenate + Diphosphate in the cytosol. pantothenate synthase (EC 6.3.2.1), encoded by 670484.3.4477.peg.
- ATP + (R)-Pantothenate → D-4-Phosphopantothenate + ADP + H+ in the cytosol. Pantothenate Kinase (EC 2.7.1.33), encoded by 670484.3.2902_7.peg or 670484.3.4635_7.peg.
- D-4-Phosphopantothenate + ATP + L-cysteine → N-((R)-4-Phosphopantothenoyl)-L-cysteine + AMP + H+ + Diphosphate in the cytosol. Phosphopantothenate-Cysteine Ligase (EC 6.3.2.-, 6.3.2.5), encoded by CFB_RS19305.
- N-((R)-4-Phosphopantothenoyl)-L-cysteine + H+ → CO2 + Pantetheine 4-phosphate in the cytosol. Phosphopantothenoylcysteine Decarboxylase (EC 4.1.1.36), encoded by 670484.3.3705.peg.
- D-4-Phosphopantothenate + CTP + L-cysteine → N-((R)-4-Phosphopantothenoyl)-L-cysteine + CMP + H+ + Diphosphate in the cytosol. (R)-4-Phosphopantothenate:L-Cysteine Ligase Ec:6.3.2.5, encoded by 670484.3.3705.peg.
- apoprotein + CoA → acyl carrier protein + H+ + adenosine 3,5-bismonophosphate(4-) in the cytosol. acyl-carrier protein synthase (EC 2.7.8.7), encoded by CFB_RS12635.
- acyl carrier protein + H2O → apoprotein + H+ + Pantetheine 4-phosphate in the cytosol. [acyl-carrier-protein] phosphodiesterase (EC 3.1.4.14), encoded by CFB_RS00800.

Genes: CFB_RS24250, CFB_RS12635, CFB_RS00800, 670484.3.4444_12.peg, 670484.3.181.peg, 670484.3.4478.peg, 670484.3.4477.peg, 670484.3.2902_7.peg, 670484.3.4635_7.peg, 670484.3.3705.peg, CFB_RS19305, 670484.3.3710_15.peg